One subsystem of MEint14260_SEED_model (celawson87/reverseEcology), a genome-scale metabolic model of an organism or community that the file does not name: 20 reactions and 13 genes.
The model file names no subsystems; reactions are grouped by the subsystem or pathway that their identifiers have in BiGG, VMH, KEGG or MetaCyc, so a group may be only a fragment of its pathway.

reaction | equation | compartment | EC | gene rule | PMID
GMP:pyrophosphate phosphoribosyltransferase | Guanine + PRPP → GMP + PPi | cytosol_0 | 2.4.2.7 | kb|g.261655.CDS.839 | -
ATP:GTP 3'-pyrophosphotransferase | ATP + GTP ⇌ AMP + Guanosine 5'-triphosphate,3'-diphosphate | cytosol_0 | 2.7.6.5 | kb|g.261655.CDS.1322 | -
ATP:AMP phosphotransferase | dAMP + ATP ⇌ dADP + ADP | cytosol_0 | 2.7.4.3 | kb|g.261655.CDS.365 | -
ATP:nucleoside-diphosphate phosphatransferase | ATP + dADP ⇌ dATP + ADP | cytosol_0 | 2.7.4.6 | kb|g.261655.CDS.1458 | -
1-(5'-Phosphoribosyl)-5-amino-4-(N-succinocarboxamide)-imidazole | SAICAR ⇌ AICAR + Fumarate | cytosol_0 | 4.3.2.2 | kb|g.261655.CDS.743 | -
N6-(1,2-Dicarboxyethyl)AMP AMP-lyase | Adenylosuccinate ⇌ AMP + Fumarate | cytosol_0 | 4.3.2.2 | kb|g.261655.CDS.743 | -
ATP:nucleoside-diphosphate phosphatransferase | ATP + IDP ⇌ ITP + ADP | cytosol_0 | 2.7.4.6 | kb|g.261655.CDS.1458 | -
Xanthine:NAD+ oxidoreductase | HYXN + H2O + NAD ⇌ H+ + XAN + NADH | cytosol_0 | 1.1.1.204 | kb|g.261655.CDS.542 or (kb|g.261655.CDS.535 or kb|g.261655.CDS.544) or kb|g.261655.CDS.543 | -
xanthine:NAD+ oxidoreductase | XAN + H2O + NAD → H+ + Urate + NADH | cytosol_0 | 1.1.1.204 | kb|g.261655.CDS.542 and (kb|g.261655.CDS.535 or kb|g.261655.CDS.544) and kb|g.261655.CDS.543 | -
XMP:pyrophosphate phosphoribosyltransferase | XAN + PRPP → XMP + PPi | cytosol_0 | 2.4.2.22 | kb|g.261655.CDS.839 | -
Xanthosine-5'-phosphate:L-glutamine amido-ligase (AMP-forming) | ATP + XMP + H2O + L-Glutamine → H+ + AMP + GMP + PPi + L-Glutamate | cytosol_0 | 6.3.5.2 | kb|g.261655.CDS.1001 | -
IMP:NAD+ oxidoreductase | IMP + H2O + NAD ⇌ H+ + XMP + NADH | cytosol_0 | 1.1.1.205 | kb|g.261655.CDS.566 | -
ATP:AMP phosphotransferase | AMP + ATP ⇌ 2 ADP | cytosol_0 | 2.7.4.3 | kb|g.261655.CDS.365 | -
IMP:L-aspartate ligase (GDP-forming) | IMP + L-Aspartate + GTP → 2 H+ + Phosphate + Adenylosuccinate + GDP | cytosol_0 | 6.3.4.4 | kb|g.261655.CDS.744 | -
ATP:nucleoside-diphosphate phosphatransferase | ATP + dGDP ⇌ dGTP + ADP | cytosol_0 | 2.7.4.6 | kb|g.261655.CDS.1458 | -
dGTP triphosphohydrolase | dGTP + H2O ⇌ H+ + Deoxyguanosine + Triphosphate | cytosol_0 | 3.1.5.1 | kb|g.261655.CDS.304 | -
ATP:nucleoside-diphosphate phosphatransferase | ATP + GDP ⇌ GTP + ADP | cytosol_0 | 2.7.4.6 | kb|g.261655.CDS.1458 | -
ATP phosphohydrolase (protein-secreting) | ATP + H2O → H+ + Phosphate + ADP | cytosol_0 | 3.6.3.50 | unknown gene | -
rxn04457 | H+ + 5-Hydroxy-2-oxo-4-ureido-2,5-dihydro-1H-imidazole-5-carboxylate → CO2 + (R)-Allantoin | cytosol_0 | - | unknown gene | -
rxn04456 | H+ + 5-Hydroxy-2-oxo-4-ureido-2,5-dihydro-1H-imidazole-5-carboxylate → Allantoin + CO2 | cytosol_0 | 4.1.1.- | unknown gene | -

Subsystem: Purine metabolism